# Carbapenem biosynthesis - Corynebacterium pseudotuberculosis 316
KEGG pathway cpg00332
Organism: Corynebacterium pseudotuberculosis 316 (Prokaryotes > Bacteria > Actinomycetota > Corynebacterium)
Genes are placed on KEGG's reference pathway by orthology. The organism may not use every step.
Class: Metabolism > Biosynthesis of other secondary metabolites

## Reactions
- L-Glutamate => L-Glutamyl 5-phosphate. ATP + L-Glutamate <=> ADP + L-Glutamyl 5-phosphate (R00239, EC 2.7.2.11). Catalysed by glutamate 5-kinase: CP316_08065.
- L-Glutamyl 5-phosphate => L-Glutamate 5-semialdehyde. L-Glutamate 5-semialdehyde + Orthophosphate + NADP+ <=> L-Glutamyl 5-phosphate + NADPH + H+ (R03313, EC 1.2.1.41). Catalysed by glutamate-5-semialdehyde dehydrogenase: CP316_08045.
